Pathway: RNA degradation - Mycobacterium tuberculosis Haarlem/NITR202
KEGG pathway mtuh03018
Organism: Mycobacterium tuberculosis Haarlem/NITR202 (Prokaryotes > Bacteria > Actinomycetota > Mycobacterium)
Genes are placed on KEGG's reference pathway by orthology. The organism may not use every step.
Class: Genetic Information Processing > Folding, sorting and degradation

The correct processing, quality control and turnover of cellular RNA molecules are critical to many aspects in the expression of genetic information. In eukaryotes, two major pathways of mRNA decay exist and both pathways are initiated by poly(A) shortening of the mRNA. In the 5' to 3' pathway, this is followed by decapping which then permits the 5' to 3' exonucleolytic degradation of transcripts. In the 3' to 5' pathway, the exosome, a large multisubunit complex, plays a key role. The exosome exists in archaeal cells, too. In bacteria, endoribonuclease E, a key enzyme involved in RNA decay and processing, organizes a protein complex called degradosome. RNase E or R interacts with the phosphate-dependent exoribonuclease polynucleotide phosphorylase, DEAD-box helicases, and additional factors in the RNA-degrading complex.

[Genes]
* I917_19490: polynucleotide phosphorylase/polyadenylase [K00962; EC 2.7.7.8]
* I917_09225: transcription termination factor Rho [K03628]
* I917_19300: hypothetical protein [K12574; EC 3.1.-.-]
* groEL (I917_03165): chaperonin GroEL [K04077; EC 5.6.1.7]
* groEL (I917_24015): chaperonin GroEL [K04077; EC 5.6.1.7]
* I917_22675: transcriptional regulatory protein PvdS [K22468; EC 2.7.4.34]
* I917_27475: poly(A) polymerase [K00974; EC 2.7.7.72, 3.1.3.-, 3.1.4.-]
